Pathway: 2-Oxocarboxylic acid metabolism - Symphalangus syndactylus (siamang)
KEGG pathway ssyn01210
Organism: Symphalangus syndactylus (siamang) (Eukaryotes > Animals > Mammals > Primates)
Genes are placed on KEGG's reference pathway by orthology. The organism may not use every step.
Class: Pathway map

2-Oxocarboxylic acids, also called 2-oxo acids and alpha-keto acids, are the most elementary set of metabolites that includes pyruvate (2-oxopropanoate), 2-oxobutanoate, oxaloacetate (2-oxosuccinate) and 2-oxoglutarate. This diagram illustrates the architecture of chain extension and modification reaction modules for 2-oxocarboxylic acids. The chain extension module RM001 is a tricarboxylic pathway where acetyl-CoA derived carbon is used to extend the chain length by one. The chain modification modules RM002 (including RM032) and RM033, together with a reductive amination step (RC00006 or RC00036), generate basic and branched-chain amino acids, respectively. The modification module RM030 is used in the biosynthesis of glucosinolates, a class of plant secondary metabolites, for conversion to oxime followed by addition of thio-glucose moiety. Furthermore, the chain extension from 2-oxoadipate to 2-oxosuberate is followed by coenzyme B biosynthesis in methonogenic archaea.

## Citrate cycle, first carbon oxidation, oxaloacetate => 2-oxoglutarate (module M00010, complete in this genome)
1. Oxaloacetate + Acetyl-CoA => Citrate. Citrate + CoA <=> Acetyl-CoA + H2O + Oxaloacetate (R00351, EC 2.3.3.1). Catalysed by citrate synthase: CS (129465165).
2. Citrate => Isocitrate. Citrate <=> cis-Aconitate + H2O (R01325, EC 4.2.1.3). Catalysed by aconitate hydratase: ACO2 (129468042), ACO1 (129479384). Then: Isocitrate <=> cis-Aconitate + H2O (R01900, EC 4.2.1.3). Catalysed by aconitate hydratase: ACO2, ACO1. Alternatively: Citrate <=> Isocitrate (R01324, EC 4.2.1.3). Catalysed by aconitate hydratase: ACO2, ACO1.
3. Isocitrate => 2-Oxoglutarate. Isocitrate + NADP+ <=> Oxalosuccinate + NADPH + H+ (R01899, EC 1.1.1.42). Catalysed by isocitrate dehydrogenase: IDH2 (129482068), IDH1 (129488349), 129492849. Then: Oxalosuccinate <=> 2-Oxoglutarate + CO2 (R00268, EC 1.1.1.42). Catalysed by isocitrate dehydrogenase: IDH2, IDH1, 129492849. Alternatively: Isocitrate + NADP+ <=> 2-Oxoglutarate + CO2 + NADPH + H+ (R00267, EC 1.1.1.42). Catalysed by isocitrate dehydrogenase: IDH2, IDH1, 129492849. Alternatively: Isocitrate + NAD+ <=> 2-Oxoglutarate + CO2 + NADH + H+ (R00709, EC 1.1.1.41). Catalysed by isocitrate dehydrogenase (NAD+): IDH3B (129474099), IDH3G (129475240), IDH3A (129482194).

## Further reactions
  3-Methyl-2-oxobutanoic acid <=> L-Valine. L-Valine + 2-Oxoglutarate <=> 3-Methyl-2-oxobutanoic acid + L-Glutamate (R01214, EC 2.6.1.42). Catalysed by branched-chain amino acid aminotransferase: BCAT2 (129459288), BCAT1 (129483244).
  (S)-3-Methyl-2-oxopentanoic acid <=> L-Isoleucine. L-Isoleucine + 2-Oxoglutarate <=> (S)-3-Methyl-2-oxopentanoic acid + L-Glutamate (R02199, EC 2.6.1.42). Catalysed by branched-chain amino acid aminotransferase: BCAT2, BCAT1.
  L-Glutamate => N-Acetyl-L-glutamate. Acetyl-CoA + L-Glutamate <=> CoA + N-Acetyl-L-glutamate (R00259, EC 2.3.1.1). Catalysed by N-acetylglutamate synthase: NAGS (129470314).
  N-Acetylornithine => L-Ornithine. N-Acetylornithine + H2O <=> Acetate + L-Ornithine (R00669, EC 3.5.1.14). Catalysed by aminoacylase: ACY1 (129480735).
  2-Oxoglutarate <=> L-Glutamate. L-Alanine + 2-Oxoglutarate <=> Pyruvate + L-Glutamate (R00258, EC 2.6.1.2). Catalysed by alanine transaminase: GPT2 (129457800), GPT (129486959).
  Links 2-Oxoglutarate + L-Phenylalanine and L-Glutamate + Phenylpyruvate. L-Phenylalanine + 2-Oxoglutarate <=> Phenylpyruvate + L-Glutamate (R00694, EC 2.6.1.1). Catalysed by aspartate aminotransferase, cytoplasmic: GOT1 (129467770), GOT1L1 (129491825); aspartate aminotransferase, mitochondrial: GOT2 (129493309).
  Links 2-Oxoglutarate + L-Tyrosine and L-Glutamate + 3-(4-Hydroxyphenyl)pyruvate. L-Tyrosine + 2-Oxoglutarate <=> 3-(4-Hydroxyphenyl)pyruvate + L-Glutamate (R00734, EC 2.6.1.1). Catalysed by aspartate aminotransferase, cytoplasmic: GOT1, GOT1L1; aspartate aminotransferase, mitochondrial: GOT2.
  2-Oxoglutarate => Succinyl-CoA. 2-Oxoglutarate + CoA + NAD+ <=> Succinyl-CoA + CO2 + NADH + H+ (R08549, EC 1.2.1.105). Catalysed by 2-oxoglutarate dehydrogenase E1 component: OGDHL (129480877), OGDH (129489960); dihydrolipoyl dehydrogenase: DLD (129484887); 2-oxoglutarate dehydrogenase E2 component (dihydrolipoamide succinyltransferase): DLST (129487650).
  2-Oxoadipate => Glutaryl-CoA. 2-Oxoadipate + CoA + NAD+ <=> Glutaryl-CoA + CO2 + NADH + H+ (R01933, EC 1.2.1.-). Catalysed by dihydrolipoyl dehydrogenase: DLD; 2-oxoglutarate dehydrogenase E2 component (dihydrolipoamide succinyltransferase): DLST; 2-oxoadipate dehydrogenase E1 component: DHTKD1 (129491928).
  2-Oxoadipate <=> L-2-Aminoadipate. L-2-Aminoadipate + 2-Oxoglutarate <=> 2-Oxoadipate + L-Glutamate (R01939, EC 2.6.1.39). Catalysed by kynurenine/2-aminoadipate aminotransferase: AADAT (129481237).
  Pyruvate => Acetyl-CoA. Pyruvate + CoA + NAD+ <=> Acetyl-CoA + CO2 + NADH + H+ (R00209, EC 1.2.1.104). Catalysed by pyruvate dehydrogenase E1 component subunit alpha: PDHA1 (129475487), PDHA2 (129491695); pyruvate dehydrogenase E1 component subunit beta: PDHB (129479610); dihydrolipoyl dehydrogenase: DLD; pyruvate dehydrogenase E2 component (dihydrolipoyllysine-residue acetyltransferase): DLAT (129479649).
  3-Methyl-2-oxobutanoic acid => 2-Methylpropanoyl-CoA. 3-Methyl-2-oxobutanoic acid + CoA + NAD+ <=> 2-Methylpropanoyl-CoA + CO2 + NADH + H+ (R01210, EC 1.2.1.25). Catalysed by 2-oxoisovalerate dehydrogenase E1 component subunit alpha: BCKDHA (129466425); 2-oxoisovalerate dehydrogenase E1 component subunit beta: BCKDHB (129480423); dihydrolipoyl dehydrogenase: DLD; 2-oxoisovalerate dehydrogenase E2 component (dihydrolipoyl transacylase): DBT (134734133).
  2-Oxobutanoate <=> (S)-2-Aminobutanoate. (S)-2-Aminobutanoate + 2-Oxoglutarate <=> 2-Oxobutanoate + L-Glutamate (R10991, EC 2.6.1.42). Catalysed by branched-chain amino acid aminotransferase: BCAT2, BCAT1.
  2-Oxobutanoate <=> (S)-2-Aminobutanoate. L-Alanine + 2-Oxobutanoate <=> Pyruvate + (S)-2-Aminobutanoate (R10992, EC 2.6.1.44). Catalysed by alanine-glyoxylate transaminase / (R)-3-amino-2-methylpropionate-pyruvate transaminase: AGXT2 (129464566).
  (S)-3-Methyl-2-oxopentanoic acid => (S)-2-Methylbutanoyl-CoA. (S)-3-Methyl-2-oxopentanoic acid + CoA + NAD+ <=> (S)-2-Methylbutanoyl-CoA + CO2 + NADH + H+ (R03171, EC 1.2.1.25). Catalysed by 2-oxoisovalerate dehydrogenase E1 component subunit alpha: BCKDHA; 2-oxoisovalerate dehydrogenase E1 component subunit beta: BCKDHB; dihydrolipoyl dehydrogenase: DLD; 2-oxoisovalerate dehydrogenase E2 component (dihydrolipoyl transacylase): DBT.
  Oxaloacetate <=> L-Aspartate. L-Aspartate + 2-Oxoglutarate <=> Oxaloacetate + L-Glutamate (R00355, EC 2.6.1.1). Catalysed by aspartate aminotransferase, cytoplasmic: GOT1, GOT1L1; aspartate aminotransferase, mitochondrial: GOT2.
  4-Methyl-2-oxopentanoate <=> L-Leucine. L-Leucine + 2-Oxoglutarate <=> 4-Methyl-2-oxopentanoate + L-Glutamate (R01090, EC 2.6.1.42). Catalysed by branched-chain amino acid aminotransferase: BCAT2, BCAT1.
  4-Methyl-2-oxopentanoate => 3-Methylbutanoyl-CoA. 4-Methyl-2-oxopentanoate + CoA + NAD+ <=> 3-Methylbutanoyl-CoA + CO2 + NADH + H+ (R01651, EC 1.2.1.25). Catalysed by 2-oxoisovalerate dehydrogenase E1 component subunit alpha: BCKDHA; 2-oxoisovalerate dehydrogenase E1 component subunit beta: BCKDHB; dihydrolipoyl dehydrogenase: DLD; 2-oxoisovalerate dehydrogenase E2 component (dihydrolipoyl transacylase): DBT.
  L-Alanine <=> Pyruvate. L-Alanine + Glyoxylate <=> Pyruvate + Glycine (R00369, EC 2.6.1.44). Catalysed by alanine-glyoxylate transaminase / (R)-3-amino-2-methylpropionate-pyruvate transaminase: AGXT2; alanine-glyoxylate transaminase / serine-glyoxylate transaminase / serine-pyruvate transaminase: AGXT (129487290).
  Links 2-Oxo-5-methylthiopentanoic acid and Homomethionine. 2-Oxo-5-methylthiopentanoic acid + L-Amino acid <=> Homomethionine + 2-Oxo acid (R08622, EC 2.6.1.-). Catalysed by branched-chain amino acid aminotransferase: BCAT2, BCAT1.
  Links 2-Oxo-6-methylthiohexanoic acid and Dihomomethionine. 2-Oxo-6-methylthiohexanoic acid + L-Amino acid <=> Dihomomethionine + 2-Oxo acid (R08626, EC 2.6.1.-). Catalysed by branched-chain amino acid aminotransferase: BCAT2, BCAT1.

## Modules complete in this genome
  Lysine degradation, lysine => saccharopine => acetoacetyl-CoA (M00032)
  Citrate cycle, first carbon oxidation, oxaloacetate => 2-oxoglutarate (M00010)
  Citrate cycle, second carbon oxidation, 2-oxoglutarate => oxaloacetate (M00011)
  Pyruvate oxidation, pyruvate => acetyl-CoA (M00307)
